# Protein export - Acetobacter pasteurianus IFO 3283-26
KEGG pathway apx03060
Organism: Acetobacter pasteurianus IFO 3283-26 (Prokaryotes > Bacteria > Alphaproteobacteria > Acetobacter)
Projected from a reference pathway through KEGG orthologs, so not all of it need apply to this organism.
Only part of this genome's gene assignments is listed here.
Class: Genetic Information Processing > Folding, sorting and degradation

## Genes
secA (APA26_26290): protein translocase subunit SecA [K03070; EC 7.4.2.8]
secB (APA26_07990): protein translocase subunit SecB [K03071]
secB-2 (APA26_21760): protein translocase subunit SecB [K03071]
secE (APA26_01130): protein translocase subunit SecE [K03073]
secF (APA26_10570): preprotein translocase subunit SecF [K03074]
secG (APA26_12260): protein translocase subunit SecG [K03075]
secY (APA26_09510): protein translocase subunit SecY [K03076]
APA26_06470: signal peptidase I [K03100; EC 3.4.21.89]
APA26_07390: lipoprotein signal peptidase [K03101; EC 3.4.23.36]
ffh_srp54 (APA26_17180): signal recognition particle GTPase FFH/SRP54 [K03106; EC 3.6.5.4]
ftsY (APA26_24640): cell division protein FtsY [K03110]
tatAE (APA26_07330): sec-independent protein translocase protein TatA [K03116]
tatB (APA26_21140): sec-independent protein translocase protein TatB [K03117]
tatC (APA26_21130): sec-independent protein translocase protein TatC [K03118]
yajC (APA26_18340): protein translocase subunit YajC [K03210]
yidC (APA26_06660): translocase inner membrane component YidC [K03217]
secD (APA26_10580): protein translocase membrane subunit SecD [K12257]
